A KEGG organism pathway
Organism: Helicobacter pylori XZ274 (Prokaryotes > Bacteria > Campylobacterota > Helicobacter)
Projected from a reference pathway through KEGG orthologs, so not all of it need apply to this organism.

Reaction sequence 1
(1) D-Fructose 6-phosphate + D-Glyceraldehyde 3-phosphate <=> D-Erythrose 4-phosphate + D-Xylulose 5-phosphate (R01067, EC 2.2.1.1). Catalysed by transketolase: MWE_0437.
(2) D-Erythrose 4-phosphate + D-Fructose 6-phosphate <=> Sedoheptulose 7-phosphate + D-Glyceraldehyde 3-phosphate. Sedoheptulose 7-phosphate + D-Glyceraldehyde 3-phosphate <=> D-Erythrose 4-phosphate + D-Fructose 6-phosphate (R08575, EC 2.2.1.2). Catalysed by transaldolase: MWE_1684.
(3) Sedoheptulose 7-phosphate + D-Glyceraldehyde 3-phosphate <=> D-Ribose 5-phosphate + D-Xylulose 5-phosphate (R01641, EC 2.2.1.1). Catalysed by transketolase: MWE_0437.
(4) D-Xylulose 5-phosphate <=> D-Ribulose 5-phosphate. D-Ribulose 5-phosphate <=> D-Xylulose 5-phosphate (R01529, EC 5.1.3.1). Catalysed by ribulose-phosphate 3-epimerase: MWE_1744.
(5) D-Ribulose 5-phosphate <=> D-Ribose 5-phosphate. D-Ribose 5-phosphate <=> D-Ribulose 5-phosphate (R01056, EC 5.3.1.6). Catalysed by ribose 5-phosphate isomerase B: MWE_0944.

Reaction sequence 2
(1) beta-D-Glucose 6-phosphate => D-Glucono-1,5-lactone 6-phosphate. beta-D-Glucose 6-phosphate + NADP+ <=> D-Glucono-1,5-lactone 6-phosphate + NADPH + H+ (R02736, EC 1.1.1.363, 1.1.1.49). Catalysed by glucose-6-phosphate 1-dehydrogenase: MWE_1281.
(2) D-Glucono-1,5-lactone 6-phosphate => 6-Phospho-D-gluconate. D-Glucono-1,5-lactone 6-phosphate + H2O <=> 6-Phospho-D-gluconate (R02035, EC 3.1.1.31). Catalysed by 6-phosphogluconolactonase: MWE_1282.
(3) 6-Phospho-D-gluconate => 2-Dehydro-3-deoxy-6-phospho-D-gluconate. 6-Phospho-D-gluconate <=> 2-Dehydro-3-deoxy-6-phospho-D-gluconate + H2O (R02036, EC 4.2.1.12). Catalysed by phosphogluconate dehydratase: MWE_1280.
(4) 2-Dehydro-3-deoxy-6-phospho-D-gluconate <=> D-Glyceraldehyde 3-phosphate + Pyruvate (R05605, EC 4.1.2.14). Catalysed by 2-dehydro-3-deoxyphosphogluconate aldolase / (4S)-4-hydroxy-2-oxoglutarate aldolase: MWE_1279.

Reaction sequence 3
(1) Oxaloacetate + Acetyl-CoA <=> Citrate. Citrate + CoA <=> Acetyl-CoA + H2O + Oxaloacetate (R00351, EC 2.3.3.1). Catalysed by citrate synthase: gltA (MWE_1570).
(2) Citrate => Isocitrate. Citrate <=> cis-Aconitate + H2O (R01325, EC 4.2.1.3). Catalysed by aconitate hydratase 2 / 2-methylisocitrate dehydratase: MWE_0667. Then: Isocitrate <=> cis-Aconitate + H2O (R01900, EC 4.2.1.3). Catalysed by aconitate hydratase 2 / 2-methylisocitrate dehydratase: MWE_0667. Alternatively: Citrate <=> Isocitrate (R01324, EC 4.2.1.3). Catalysed by aconitate hydratase 2 / 2-methylisocitrate dehydratase: MWE_0667.
(3) Isocitrate => 2-Oxoglutarate. Isocitrate + NADP+ <=> Oxalosuccinate + NADPH + H+ (R01899, EC 1.1.1.42). Catalysed by isocitrate dehydrogenase: MWE_1569. Then: Oxalosuccinate <=> 2-Oxoglutarate + CO2 (R00268, EC 1.1.1.42). Catalysed by isocitrate dehydrogenase: MWE_1569. Alternatively: Isocitrate + NADP+ <=> 2-Oxoglutarate + CO2 + NADPH + H+ (R00267, EC 1.1.1.42). Catalysed by isocitrate dehydrogenase: MWE_1569.

Reaction sequence 4
(1) Acetyl-CoA <=> Acetyl phosphate. Acetyl-CoA + Orthophosphate <=> CoA + Acetyl phosphate (R00230, EC 2.3.1.8). Catalysed by phosphate acetyltransferase: MWE_1059.
(2) Acetyl phosphate <=> Acetate. ATP + Acetate <=> ADP + Acetyl phosphate (R00315, EC 2.7.2.1). Catalysed by acetate kinase: ackA (MWE_1058).

Reaction sequence 5 (genes listed for only part of it)
(1) CO2 + D-Ribulose 1,5-bisphosphate => 3-Phospho-D-glycerate. Reaction R00024. No gene is listed for this step.
(2) 3-Phospho-D-glycerate <=> 3-Phospho-D-glyceroyl phosphate. ATP + 3-Phospho-D-glycerate <=> ADP + 3-Phospho-D-glyceroyl phosphate (R01512, EC 2.7.2.3). Catalysed by phosphoglycerate kinase: pgk (MWE_0074).
(3) 3-Phospho-D-glyceroyl phosphate <=> D-Glyceraldehyde 3-phosphate. D-Glyceraldehyde 3-phosphate + Orthophosphate + NAD+ <=> 3-Phospho-D-glyceroyl phosphate + NADH + H+ (R01061, EC 1.2.1.12). Catalysed by glyceraldehyde 3-phosphate dehydrogenase (phosphorylating): MWE_0073, MWE_1076.
(4) D-Glyceraldehyde 3-phosphate <=> Glycerone phosphate (R01015, EC 5.3.1.1). Catalysed by triosephosphate isomerase (TIM): tpiA (MWE_0268).
(5) D-Glyceraldehyde 3-phosphate + Glycerone phosphate <=> D-Fructose 1,6-bisphosphate. D-Fructose 1,6-bisphosphate <=> Glycerone phosphate + D-Glyceraldehyde 3-phosphate (R01068, EC 4.1.2.13). Catalysed by fructose-bisphosphate aldolase, class II: fba (MWE_0250).
(6) D-Fructose 1,6-bisphosphate => D-Fructose 6-phosphate. D-Fructose 1,6-bisphosphate + H2O <=> D-Fructose 6-phosphate + Orthophosphate (R00762, EC 3.1.3.11). Catalysed by fructose-1,6-bisphosphatase I: MWE_1745.
(7) D-Fructose 6-phosphate + D-Glyceraldehyde 3-phosphate <=> D-Erythrose 4-phosphate + D-Xylulose 5-phosphate. Reaction R01067 (MWE_0437), as in step 1 of reaction sequence 1.
(8) D-Erythrose 4-phosphate + Glycerone phosphate => Sedoheptulose 1,7-bisphosphate. Sedoheptulose 1,7-bisphosphate <=> Glycerone phosphate + D-Erythrose 4-phosphate (R01829, EC 4.1.2.13). Catalysed by fructose-bisphosphate aldolase, class II: fba.
(9) From the product of step 7: D-Erythrose 4-phosphate + D-Fructose 6-phosphate <=> Sedoheptulose 7-phosphate + D-Glyceraldehyde 3-phosphate. Reaction R08575 (MWE_1684), as in step 2 of reaction sequence 1.
(10) From the product of step 8: Sedoheptulose 1,7-bisphosphate => Sedoheptulose 7-phosphate. Reaction R01845. No gene is listed for this step.
(11) Sedoheptulose 7-phosphate + D-Glyceraldehyde 3-phosphate <=> D-Ribose 5-phosphate + D-Xylulose 5-phosphate. Reaction R01641 (MWE_0437), as in step 3 of reaction sequence 1.
(12) D-Ribose 5-phosphate <=> D-Ribulose 5-phosphate. Reaction R01056 (MWE_0944), as in step 5 of reaction sequence 1.
(13) From the product of step 11: D-Xylulose 5-phosphate <=> D-Ribulose 5-phosphate. Reaction R01529 (MWE_1744), as in step 4 of reaction sequence 1.
(14) D-Ribulose 5-phosphate => D-Ribulose 1,5-bisphosphate. Reaction R01523. No gene is listed for this step.

Reaction sequence 6 (genes listed for only part of it)
(1) alpha-D-Glucose => alpha-D-Glucose 6-phosphate. ATP + alpha-D-Glucose <=> ADP + alpha-D-Glucose 6-phosphate (R01786, EC 2.7.1.2). Catalysed by glucokinase: glk (MWE_1283).
(2) alpha-D-Glucose 6-phosphate <=> D-Fructose 6-phosphate. Reaction R13199. No gene is listed for this step.
(3) D-Fructose 6-phosphate => D-Fructose 1,6-bisphosphate. Reaction R00756 or R05805. No gene is listed for this step.
(4) D-Fructose 1,6-bisphosphate <=> Glycerone phosphate + D-Glyceraldehyde 3-phosphate. Reaction R01068 (fba), as in step 5 of reaction sequence 5.
(5) Glycerone phosphate <=> D-Glyceraldehyde 3-phosphate. Reaction R01015 (tpiA), as in step 4 of reaction sequence 5.
(6) D-Glyceraldehyde 3-phosphate <=> 3-Phospho-D-glyceroyl phosphate. Reaction R01061 (MWE_0073, MWE_1076), as in step 3 of reaction sequence 5.
(7) 3-Phospho-D-glyceroyl phosphate <=> 3-Phospho-D-glycerate. Reaction R01512 (pgk), as in step 2 of reaction sequence 5.
(8) 3-Phospho-D-glycerate <=> 2-Phospho-D-glycerate. 2-Phospho-D-glycerate <=> 3-Phospho-D-glycerate (R01518, EC 5.4.2.12). Catalysed by 2,3-bisphosphoglycerate-independent phosphoglycerate mutase: MWE_1142.
(9) 2-Phospho-D-glycerate <=> Phosphoenolpyruvate. Reaction R00658. No gene is listed for this step.
(10) Phosphoenolpyruvate => Pyruvate. Reaction R00200. No gene is listed for this step.

Reaction sequence 7 (genes listed for only part of it)
(1) Acetyl-CoA + Oxaloacetate <=> Citrate. Reaction R00351 (gltA), as in step 1 of reaction sequence 3.
(2) Citrate => Isocitrate. Reaction R01325 (MWE_0667), as in step 2 of reaction sequence 3. Then: Reaction R01900 (MWE_0667), as in step 2 of reaction sequence 3. Alternatively: Reaction R01324 (MWE_0667), as in step 2 of reaction sequence 3.
(3) Isocitrate => 2-Oxoglutarate. Reaction R01899 (MWE_1569), as in step 3 of reaction sequence 3. Then: Reaction R00268 (MWE_1569), as in step 3 of reaction sequence 3. Alternatively: Reaction R00267 (MWE_1569), as in step 3 of reaction sequence 3.
(4) 2-Oxoglutarate + Enzyme N6-(lipoyl)lysine => [Dihydrolipoyllysine-residue succinyltransferase] S-succinyldihydrolipoyllysine. Reaction R00621 then R03316 or R01700. No gene is listed for this step.
(5) [Dihydrolipoyllysine-residue succinyltransferase] S-succinyldihydrolipoyllysine => Succinyl-CoA + Enzyme N6-(dihydrolipoyl)lysine. Reaction R02570. No gene is listed for this step.
(6) Enzyme N6-(dihydrolipoyl)lysine => Enzyme N6-(lipoyl)lysine. Reaction R07618. No gene is listed for this step.
- Alternative to steps 4-5: 2-Oxoglutarate <=> Succinyl-CoA. 2 Reduced ferredoxin + Succinyl-CoA + CO2 + 2 H+ <=> 2 Oxidized ferredoxin + 2-Oxoglutarate + CoA (R01197, EC 1.2.7.11, 1.2.7.3). Catalysed by 2-oxoglutarate/2-oxoacid ferredoxin oxidoreductase subunit beta: oorB (MWE_0925); 2-oxoglutarate ferredoxin oxidoreductase subunit delta: oorD (MWE_0927).
(7) Succinyl-CoA <=> Succinate. Reaction R00405 or R00432 or R00727 or R10343. No gene is listed for this step.
(8) Succinate <=> Fumarate. Reaction R02164. No gene is listed for this step.
(9) Fumarate <=> (S)-Malate. (S)-Malate <=> Fumarate + H2O (R01082, EC 4.2.1.2). Catalysed by fumarate hydratase, class II: fumC (MWE_1532).
(10) (S)-Malate => Oxaloacetate. (S)-Malate + Quinone <=> Oxaloacetate + Hydroquinone (R00361, EC 1.1.5.4). Catalysed by malate dehydrogenase (quinone): MWE_0128.

Reaction sequence 8 (genes listed for only part of it)
(1) 3-Phospho-D-glycerate => 3-Phosphonooxypyruvate. 3-Phospho-D-glycerate + NAD+ <=> 3-Phosphonooxypyruvate + NADH + H+ (R01513, EC 1.1.1.95). Catalysed by D-3-phosphoglycerate dehydrogenase / 2-oxoglutarate reductase: MWE_1230.
(2) 3-Phosphonooxypyruvate => O-Phospho-L-serine. Reaction R04173. No gene is listed for this step.
(3) O-Phospho-L-serine => L-Serine. O-Phospho-L-serine + H2O <=> L-Serine + Orthophosphate (R00582, EC 3.1.3.3). Catalysed by phosphoserine phosphatase: MWE_0856.

Further reactions
- Acetyl-CoA => Malonyl-CoA. ATP + Acetyl-CoA + HCO3- <=> ADP + Orthophosphate + Malonyl-CoA (R00742, EC 6.4.1.2). Catalysed by acetyl-CoA carboxylase, biotin carboxylase subunit: MWE_1261; acetyl-CoA carboxylase carboxyl transferase subunit beta: MWE_1114.
- Acetoacetyl-CoA <=> Acetyl-CoA. 2 Acetyl-CoA <=> CoA + Acetoacetyl-CoA (R00238, EC 2.3.1.9). Catalysed by acetyl-CoA C-acetyltransferase: MWE_0816.
- Acetyl-CoA <=> Pyruvate. 2 Reduced ferredoxin + Acetyl-CoA + CO2 + 2 H+ <=> 2 Oxidized ferredoxin + Pyruvate + CoA (R01196, EC 1.2.7.1, 1.2.7.11). Catalysed by pyruvate ferredoxin oxidoreductase alpha subunit: porA (MWE_1292); pyruvate ferredoxin oxidoreductase beta subunit: MWE_1293; pyruvate ferredoxin oxidoreductase delta subunit: porD (MWE_1291); pyruvate ferredoxin oxidoreductase gamma subunit: MWE_1290; 2-oxoglutarate/2-oxoacid ferredoxin oxidoreductase subunit beta: oorB.
- Pyruvate => Phosphoenolpyruvate. ATP + Pyruvate + H2O <=> AMP + Phosphoenolpyruvate + Orthophosphate (R00199, EC 2.7.9.2). Catalysed by pyruvate, water dikinase: MWE_0150.
- Acetyl-CoA <=> Pyruvate. Pyruvate + CoA + Oxidized flavodoxin <=> Acetyl-CoA + CO2 + Reduced flavodoxin (R10866, EC 1.2.8.1). Catalysed by pyruvate synthase (flavodoxin) subunit A: porA; pyruvate synthase (flavodoxin) subunit B: MWE_1293; pyruvate synthase (flavodoxin) subunit C: MWE_1290; pyruvate synthase (flavodoxin) subunit D: porD.
- Hydrogen peroxide => Oxygen. 2 Hydrogen peroxide <=> Oxygen + 2 H2O (R00009, EC 1.11.1.6). Catalysed by catalase: catalase (MWE_0565).
- Glycine => L-Serine. 5,10-Methylenetetrahydrofolate + Glycine + H2O <=> Tetrahydrofolate + L-Serine (R00945, EC 2.1.2.1). Catalysed by glycine hydroxymethyltransferase: glyA (MWE_0257).
- beta-D-Glucose 6-phosphate => D-Glucono-1,5-lactone 6-phosphate. beta-D-Glucose 6-phosphate + NAD+ <=> D-Glucono-1,5-lactone 6-phosphate + NADH + H+ (R10907, EC 1.1.1.363). Catalysed by glucose-6-phosphate 1-dehydrogenase: MWE_1281.
- 10-Formyltetrahydrofolate => 5,10-Methenyltetrahydrofolate. 5,10-Methenyltetrahydrofolate + H2O <=> 10-Formyltetrahydrofolate + H+ (R01655, EC 3.5.4.9). Catalysed by methylenetetrahydrofolate dehydrogenase (NADP+) / methenyltetrahydrofolate cyclohydrolase: folD (MWE_0941).
- 5,10-Methenyltetrahydrofolate => 5,10-Methylenetetrahydrofolate. 5,10-Methylenetetrahydrofolate + NADP+ <=> 5,10-Methenyltetrahydrofolate + NADPH (R01220, EC 1.5.1.5). Catalysed by methylenetetrahydrofolate dehydrogenase (NADP+) / methenyltetrahydrofolate cyclohydrolase: folD.
- L-Serine => O-Acetyl-L-serine. L-Serine + Acetyl-CoA <=> O-Acetyl-L-serine + CoA (R00586, EC 2.3.1.30). Catalysed by serine O-acetyltransferase: MWE_1411.
- D-Ribose 5-phosphate <=> 5-Phospho-alpha-D-ribose 1-diphosphate. ATP + D-Ribose 5-phosphate <=> AMP + 5-Phospho-alpha-D-ribose 1-diphosphate (R01049, EC 2.7.6.1). Catalysed by ribose-phosphate pyrophosphokinase: MWE_0752.
- (Z)-But-2-ene-1,2,3-tricarboxylate <=> (2S,3R)-3-Hydroxybutane-1,2,3-tricarboxylate. (2S,3R)-3-Hydroxybutane-1,2,3-tricarboxylate <=> (Z)-But-2-ene-1,2,3-tricarboxylate + H2O (R04425, EC 4.2.1.99). Catalysed by aconitate hydratase 2 / 2-methylisocitrate dehydratase: MWE_0667.
- L-Serine => Ammonia + Pyruvate. L-Serine <=> Pyruvate + Ammonia (R00220, EC 4.3.1.17). Catalysed by L-serine dehydratase: MWE_0199.
- Formamide => Formate + Ammonia. Formamide + H2O <=> Formate + Ammonia (R00524, EC 3.5.1.49). Catalysed by formamidase: amiF (MWE_1440).

Name of this pathway: Carbon metabolism - Helicobacter pylori XZ274
KEGG pathway hey01200
Class: Pathway map

Carbon metabolism is the most basic aspect of life. This map presents an overall view of central carbon metabolism, where the number of carbons is shown for each compound denoted by a circle, excluding a cofactor (CoA, CoM, THF, or THMPT) that is replaced by an asterisk. The map contains carbon utilization pathways of glycolysis (map00010), pentose phosphate pathway (map00030), and citrate cycle (map00020), and six known carbon fixation pathways (map00710 and map00720) as well as some pathways of methane metabolism (map00680). The six carbon fixation pathways are: (1) reductive pentose phosphate cycle (Calvin cycle) in plants and cyanobacteria that perform oxygenic photosynthesis, (2) reductive citrate cycle in photosynthetic green sulfur bacteria and some chemolithoautotrophs, (3) 3-hydroxypropionate bi-cycle in photosynthetic green nonsulfur bacteria, two variants of 4-hydroxybutyrate pathways in Crenarchaeota called (4) hydroxypropionate-hydroxybutyrate cycle and (5) dicarboxylate-hydroxybutyrate cycle, and (6) reductive acetyl-CoA pathway in methanogenic bacteria.

Modules complete in this genome
- Citrate cycle, first carbon oxidation, oxaloacetate => 2-oxoglutarate (M00010)
- PRPP biosynthesis, ribose-5P => PRPP (M00005)
- Pentose phosphate pathway, non-oxidative phase, fructose-6P => ribose-5P (M00007)
- Entner-Doudoroff pathway, glucose-6P => glyceraldehyde-3P + pyruvate (M00008)
- Phosphate acetyltransferase-acetate kinase pathway, acetyl-CoA => acetate (M00579)
- Pyruvate oxidation, pyruvate => acetyl-CoA (M00307)
